One subsystem of AGORA2 Lachnoclostridium nov ERR2230151, a genome-scale metabolic model of Lachnoclostridium nov ERR2230151, version 2.01: 8 reactions and 5 genes.
Reactions are grouped by the subsystem they have in other AGORA2 strains.

1. Erythrose 4-phosphate dehydrogenase, EC 1.2.1.72
   D-Erythrose 4-phosphate + Water + Nicotinamide adenine dinucleotide <=> 4-Phospho-D-erythronate + 2 proton + Nicotinamide adenine dinucleotide - reduced  (cytoplasm)
   Genes: ERR2230151.contigs.RAST.CDS.1156

2. Pyridoxine biosynthesis glutamine amidotransferase, EC 2.4.2.-
   Glyceraldehyde 3-phosphate + L-glutamine + D-ribulose 5-phosphate(2-) => L-glutamate + 3 Water + proton + hydrogenphosphate + Pyridoxal 5-phosphate  (cytoplasm)

3. O-Phospho-4-hydroxy-L-threonine:2-oxoglutarate aminotransferase, EC 2.6.1.52
   L-glutamate + 2-Oxo-3-hydroxy-4-phosphobutanoate <=> 2-Oxoglutarate + O-Phospho-4-hydroxy-L-threonine  (cytoplasm)
   Genes: ERR2230151.contigs.RAST.CDS.1980

4. 4-Hydroxy-L-threonine synthase, EC 4.2.3.1
   Water + O-Phospho-4-hydroxy-L-threonine => 4-Hydroxy-L-threonine + hydrogenphosphate  (cytoplasm)
   Genes: ERR2230151.contigs.RAST.CDS.2083

5. NAD-dependent threonine 4-phosphate dehydrogenase, EC 1.1.1.262
   Nicotinamide adenine dinucleotide + O-Phospho-4-hydroxy-L-threonine <=> 2-Amino-3-oxo-4-phosphonooxybutyrate + proton + Nicotinamide adenine dinucleotide - reduced  (cytoplasm)
   Genes: ERR2230151.contigs.RAST.CDS.3090

6. Pyridoxamine Kinase, EC 2.7.1.35
   ATP + Pyridoxamine => ADP + proton + Pyridoxamine 5-phosphate  (cytoplasm)
   Genes: ERR2230151.contigs.RAST.CDS.390

7. Pyridoxal Kinase, EC 2.7.1.35
   ATP + Pyridoxal => ADP + proton + Pyridoxal 5-phosphate  (cytoplasm)
   Genes: ERR2230151.contigs.RAST.CDS.390

8. Pyridoxine Kinase, EC 2.7.1.35
   ATP + Pyridoxine => ADP + proton + Pyridoxine 5-phosphate  (cytoplasm)
   Genes: ERR2230151.contigs.RAST.CDS.390

Genes: ERR2230151.contigs.RAST.CDS.2083, ERR2230151.contigs.RAST.CDS.1156, ERR2230151.contigs.RAST.CDS.1980, ERR2230151.contigs.RAST.CDS.3090, ERR2230151.contigs.RAST.CDS.390

Subsystem: Vitamin B6 metabolism